Mycobacterium tuberculosis H37Rv SEED model (ModelSEED/ProjectNotebooks): Reactions with no subsystem (part 1 of 2)
Organism: Mycobacterium tuberculosis H37Rv
347 reactions and 193 genes.

- 2 S + Dethiobiotin ⇌ BIOT + H2S in the cytosol. Dethiobiotin:sulfur sulfurtransferase (EC 2.8.1.6), encoded by peg.1591.
- L-Cysteine + Dethiobiotin ⇌ L-Alanine + 2 H+ + BIOT in the cytosol. biotin synthase (ala-L producing), encoded by peg.1591.
- L-Alanine + GSH → Cys-Gly + 5-L-Glutamyl-L-alanine in the cytosol. g-glutamyltransferase (EC 2.3.2.2), encoded by peg.773 and peg.2396.
- 5-L-Glutamyl-L-alanine → L-Alanine + 5-Oxoproline in the cytosol. gamma-glutamylcyclotransferase, encoded by unknown gene.
- ATP + L-Alanine + UDP-N-glycolylmuramate → ADP + Phosphate + H+ + UDP-N-glycolylmuramoyl-L-alanine in the cytosol. UDP-N-glycolylmuramoyl-L-alanine synthetase, encoded by peg.2154.
- ATP + D-Glutamate + UDP-N-glycolylmuramoyl-L-alanine → ADP + Phosphate + H+ + UDP-N-glycolylmuramoyl-L-alanyl-D-glutamate in the cytosol. UDP-N-glycolylmuramoyl-L-alanyl-D-glutamate synthetase, encoded by peg.2157.
- ATP + meso-2,6-Diaminopimelate + UDP-N-glycolylmuramoyl-L-alanyl-D-glutamate → ADP + Phosphate + H+ + UDP-N-glycolylmuramoyl-L-alanyl-D-gamma-glutamyl-meso-2,6-diaminopimelate in the cytosol. UDP-N-glycolylmuramoyl-L-alanyl-D-glutamyl-meso-2,6-diaminopimelate synthetase, encoded by peg.2160.
- ATP + Ala-Ala + UDP-N-glycolylmuramoyl-L-alanyl-D-gamma-glutamyl-meso-2,6-diaminopimelate → ADP + Phosphate + H+ + UDP-N-glycolylmuramoyl-L-alanyl-D-glutamyl-meso-2,6-diaminopimeloyl-D-alanyl-D-alanine in the cytosol. UDP-N-glycolylmuramoyl-L-alanyl-D-glutamyl-meso-2,6-diaminopimeloyl-D-alanyl-D-alanine synthetase, encoded by peg.2159.
- Undecaprenylphosphate + UDP-N-glycolylmuramoyl-L-alanyl-D-glutamyl-meso-2,6-diaminopimeloyl-D-alanyl-D-alanine → UMP + Undecaprenyl-diphospho-N-glycolylmuramoyl-L-alanyl-D-glutamyl-meso-2,6-diaminopimeloyl-D-alanyl-D-alanine in the cytosol. phospho-N-glycolylmuramoyl-pentapeptide-transferase (meso-2,6-diaminopimelate), encoded by peg.2158.
- UDP-N-acetylglucosamine + Undecaprenyl-diphospho-N-glycolylmuramoyl-L-alanyl-D-glutamyl-meso-2,6-diaminopimeloyl-D-alanyl-D-alanine → UDP + Undecaprenyl-diphospho-N-glycolylmuramoyl-(N-acetylglucosamine)-L-ala-D-glu-meso-2,6-diaminopimeloyl-D-ala-D-ala in the cytosol. UDP-N-glycolylglucosamine-N-acetylmuramyl-(pentapeptide)pyrophosphoryl-undecaprenol N-acetylglucosamine transferase, encoded by peg.2155.
- Citrate ⇌ Isocitrate in the cytosol. citrate hydro-lyase (EC 4.2.1.3), encoded by peg.1477.
- Citrate ⇌ Acetate + Oxaloacetate in the cytosol. Citrate oxaloacetate-lyase ((pro-3S)-CH2COO- -->acetate) (EC 4.1.3.6), encoded by (peg.2077) or (peg.2500).
- NAD + Precorrin 2 → NADH + H+ + sirohydrochlorin 2 in the cytosol. sirohydrochlorin dehydrogenase (NAD), encoded by peg.2849.
- Fe2+ + sirohydrochlorin 2 → 2 H+ + Siroheme in the cytosol. sirohydrochlorin ferrochetalase, encoded by peg.2849.
- H2O + 2 ATP + 2 L-Glutamine + Hydrogenobyrinate → 2 ADP + PPi + 2 L-Glutamate + Hydrogenobyrinate diamide in the cytosol. Hydrogenobyrinate  <=> Hydrogenobyrinate a,c diamide, encoded by peg.2850.
- AIR → Phosphate + Glycolaldehyde + Toxopyrimidine in the cytosol. 4-amino-5-hydroxymethyl-2-methylpyrimidine synthetase, encoded by peg.423.
- GTP + Toxopyrimidine → GDP + 4-Amino-5-phosphomethyl-2-methylpyrimidine in the cytosol. hydroxymethylpyrimidine kinase (GTP), encoded by peg.422.
- UTP + Toxopyrimidine → UDP + 4-Amino-5-phosphomethyl-2-methylpyrimidine in the cytosol. hydroxymethylpyrimidine kinase (UTP), encoded by peg.422.
- CTP + Toxopyrimidine → CDP + 4-Amino-5-phosphomethyl-2-methylpyrimidine in the cytosol. hydroxymethylpyrimidine kinase (CTP), encoded by peg.422.
- 0.5 O2 + Precorrin 3A → Precorrin 3B in the cytosol. Precorrin 3A + Oxygen <=> Precorrin 3B, encoded by peg.2066.
- 4-Oxobutanoate + Isochorismate → Pyruvate + SHCHC in the cytosol. 2-succinyl-6-hydroxy-2,4-cyclohexadiene-1-carboxylate synthase, encoded by peg.555.
- Pyruvate + H+ + Lipoamide → CO2 + S-Acetyldihydrolipoamide in the cytosol. pyruvate:[dihydrolipoyllysine-residue (EC 1.2.4.1), encoded by (peg.844) or (peg.462) or (peg.2499 and peg.2498).
- NADH + 2 Cob(II)yrinate diamide → NAD + H+ + 2 Cob(I)yrinate diamide in the cytosol. cob(II)yrinic acid a,c-diamide reductase, encoded by peg.306.
- 2 H2O + 0.5 O2 + NH3 + Pyridoxal ⇌ 2 H2O2 + PM in the cytosol. pyridoxal oxidase (EC 1.4.3.5), encoded by peg.2609.
- H2O + Myristoyl-CoA → CoA + H+ + Myristic acid in the cytosol. fatty-acid-CoA thioesterase (tetradecanoate) (EC 3.1.2.2), encoded by peg.1620.
- 6 H2O + ATP + 6 NAD + 7 CoA + 6 FAD + Myristic acid → 6 NADH + PPi + AMP + 7 Acetyl-CoA + 5 H+ + 6 FADH2 in the cytosol. Fatty acid oxidation (tetradecanoate), encoded by peg.861 and peg.468 and peg.1325 and peg.860.
- 6 NADPH + Acetyl-CoA + 8 H+ + 3 Malonyl-CoA → 2 H2O + 6 NADP + 4 CoA + 3 CO2 + octanoate in the cytosol. fatty acid synthase (n-C8:0), lumped reaction (EC 2.3.1.85), encoded by (peg.1352) or (peg.2949) or (peg.1486) or (peg.2526).
- 2 NADPH + 3 H+ + Malonyl-CoA + octanoate → H2O + 2 NADP + CoA + CO2 + Decanoate in the cytosol. fatty acid synthase (n-C10:0) (EC 2.3.1.85), encoded by (peg.1352) or (peg.2949) or (peg.1486) or (peg.2526).
- 2 NADPH + 3 H+ + Malonyl-CoA + Decanoate → H2O + 2 NADP + CoA + CO2 + ddca in the cytosol. fatty acid synthase (n-C12:0) (EC 2.3.1.85), encoded by (peg.1352) or (peg.2949) or (peg.1486) or (peg.2526).
- 2 NADPH + 3 H+ + Malonyl-CoA + ddca → H2O + 2 NADP + CoA + CO2 + Myristic acid in the cytosol. fatty acid synthase (n-C14:0) (EC 2.3.1.85), encoded by (peg.533) or (peg.1352) or (peg.2949) or (peg.1486) or (peg.2526).
- 2 NADPH + 3 H+ + Malonyl-CoA + Myristic acid → H2O + 2 NADP + CoA + CO2 + Palmitate in the cytosol. fatty acid synthase (n-C16:0) (EC 2.3.1.85), encoded by (peg.1352) or (peg.2949) or (peg.1486) or (peg.2526).
- ATP + H+ + Palmitate + 2-Acyl-sn-glycero-3-phosphoethanolamine (n-C16:0) → PPi + AMP + phosphatidylethanolamine dihexadecanoyl in the cytosol. 2-acyl-glycerophospho-ethanolamine acyltransferase (n-C16:0) (EC 2.3.1.40), encoded by unknown gene.
- H2O + phosphatidylethanolamine dihexadecanoyl → H+ + Palmitate + 2-Acyl-sn-glycero-3-phosphoethanolamine (n-C16:0) in the cytosol. Phospholipase A1 (phosphatidylethanolamine, n-C16:0) (periplasm) (EC 3.1.1.32), encoded by unknown gene.
- 7 H2O + ATP + 7 NAD + 8 CoA + 7 FAD + Palmitate → 7 NADH + PPi + AMP + 8 Acetyl-CoA + 6 H+ + 7 FADH2 in the cytosol. Fatty acid oxidation (n-C16:0), encoded by peg.861 and peg.468 and peg.1325 and peg.860.
- Acetyl-CoA + cys-1D-myo-inositol 2-deoxy-D-glucopyranoside → CoA + H+ + mycothiol (reduced) in the cytosol. mycothiol synthase, encoded by peg.820.
- Oxidized glutathione + 2 mycothiol (reduced) ⇌ 2 GSH + mycothiol (oxidized - dimer) in the cytosol. mycothiol reductase (glutathione exchange), encoded by peg.2857.
- NADP + 2 mycothiol (reduced) ⇌ NADPH + H+ + mycothiol (oxidized - dimer) in the cytosol. mycothiol reductase (nadp dependent), encoded by peg.2857.
- bimane + mycothiol (reduced) → 2 H+ + bimane conjugated mycothiol (mtb) in the cytosol. conjugated mycothiol synthesis, encoded by unknown gene.
- H2O + bimane conjugated mycothiol (mtb) → acetyl-cystine-bimane + 1D-myo-inositol 2-deoxy-D-glucopyranoside in the cytosol. conjugated glutathione amidase (Mtb), encoded by peg.1084.
- ATP + L-Cysteine + 1D-myo-inositol 2-deoxy-D-glucopyranoside → PPi + AMP + cys-1D-myo-inositol 2-deoxy-D-glucopyranoside in the cytosol. cys-1D-myo-inositol 2-deoxy-D-glucopyranoside synthase, encoded by peg.2132.
- Acetyl-CoA + Butyrate → Acetate + M_Butyrate_Coa in the cytosol. Butyrl_Coa_acetyl_Coa_transferase, encoded by unknown gene.
- NADH + M_Butyrate_Coa → NAD + 3 H+ + M_Crotonyl_Coa in the cytosol. Butyryl_CoA_hydratase, encoded by unknown gene.
- H2O + M_Crotonyl_Coa → M_3_Hydroxybutyryl_CoA in the cytosol. 3_Hydroxybutyryl_CoA_hydratase, encoded by unknown gene.
- NAD + M_3_Hydroxybutyryl_CoA → NADH + H+ + Acetoacetyl-CoA in the cytosol. 3_Hydroxybutyryl_CoA_reductase (EC 1.1.1.36), encoded by unknown gene.
- 2 NADPH + 3 H+ + Malonyl-CoA + Palmitate → H2O + 2 NADP + CoA + CO2 + ocdca_C18H35O2 in the cytosol. fatty acid synthase (n-C18:0) (EC 2.3.1.85), encoded by (peg.1352) or (peg.2949) or (peg.1486) or (peg.2526).
- 8 H2O + ATP + 8 NAD + 9 CoA + 8 FAD + ocdca_C18H35O2 → 8 NADH + PPi + AMP + 9 Acetyl-CoA + 7 H+ + 8 FADH2 in the cytosol. Fatty acid oxidation (octadecanoate), encoded by peg.861 and peg.468 and peg.1325 and peg.860.
- ATP + H+ + ocdca_C18H35O2 + 2-Acyl-sn-glycero-3-phosphoethanolamine (n-C18:0) → PPi + AMP + phosphatidylethanolamine dioctadecanoyl in the cytosol. 2-acyl-glycerophospho-ethanolamine acyltransferase (n-C18:0) (EC 2.3.1.40), encoded by unknown gene.
- H2O + phosphatidylethanolamine dioctadecanoyl → H+ + ocdca_C18H35O2 + 2-Acyl-sn-glycero-3-phosphoethanolamine (n-C18:0) in the cytosol. Phospholipase A1 (phosphatidylethanolamine, n-C18:0) (periplasm) (EC 3.1.1.32), encoded by unknown gene.
- 2 NADPH + 3 H+ + Malonyl-CoA + ocdca_C18H35O2 → H2O + 2 NADP + CoA + CO2 + Arachidic acid in the cytosol. fatty acid synthase (n-C20:0), encoded by (peg.1352) or (peg.2949) or (peg.1486) or (peg.2526).
- 2 NADPH + 3 H+ + (S)-2-Methyl-3-oxopropanoyl-CoA_C25H36N7O19P3S + Arachidic acid → H2O + 2 NADP + CoA + CO2 + methyl behenic acid in the cytosol. fatty acid synthase - methyl-behenic acid, encoded by peg.2942.
- 2 NADPH + 3 H+ + (S)-2-Methyl-3-oxopropanoyl-CoA_C25H36N7O19P3S + methyl behenic acid → H2O + 2 NADP + CoA + CO2 + dimethyl lignoceric acid in the cytosol. fatty acid synthase - di-methyl lignoceric acid, encoded by peg.2942.
- 2 NADPH + 3 H+ + (S)-2-Methyl-3-oxopropanoyl-CoA_C25H36N7O19P3S + dimethyl lignoceric acid → H2O + 2 NADP + CoA + CO2 + tri-methyl hexacosanoate in the cytosol. fatty acid synthase - tri-methyl cerotic acid, encoded by peg.2942.
- 2 NADPH + 3 H+ + (S)-2-Methyl-3-oxopropanoyl-CoA_C25H36N7O19P3S + tri-methyl hexacosanoate → H2O + 2 NADP + CoA + CO2 + tetra-methyl octacosanoate in the cytosol. fatty acid synthase - tetra-methyl octacosanoic acid, encoded by peg.2942.
- 2 H+ + phenolphtiocerol + 2 tetra-methyl octacosanoate → 2 H2O + phenol phthiocerol dimycocerosate (Mtb) in the cytosol. PPDIM synthesis (Mycobacterium Tuberculosis), encoded by peg.2943.
- dTDP-rhamnose + phenol phthiocerol dimycocerosate (Mtb) → dTDP + rhamnose phenol phthiocerol dimycocerosate (Mtb) in the cytosol. rhamnose phenol phthiocerol dimycocerosate synthesis, encoded by peg.2964.
- dTDP-rhamnose + rhamnose phenol phthiocerol dimycocerosate (Mtb) → dTDP + rhamnose rhamnose phenol phthiocerol dimycocerosate (Mtb) in the cytosol. rhamnose rhamnose phenol phthiocerol dimycocerosate synthesis, encoded by peg.2960.
- GDP-L-fucose + rhamnose rhamnose phenol phthiocerol dimycocerosate (Mtb) → GDP + fucose rhamnose rhamnose phenol phthiocerol dimycocerosate (Mtb) in the cytosol. fucose rhamnose rhamnose phenol phthiocerol dimycocerosate synthesis, encoded by peg.2959.
- 4 S-Adenosyl-L-methionine + fucose rhamnose rhamnose phenol phthiocerol dimycocerosate (Mtb) → 4 S-Adenosyl-homocysteine + 4 H+ + phenolic glycolipid (Mtb) in the cytosol. methoxy fucose rhamnose rhamnose phenol phthiocerol dimycocerosate synthesis, encoded by unknown gene.
- 2 H+ + phthiocerol A + 2 tetra-methyl octacosanoate → 2 H2O + phthiocerol dimycocerosate A (Mtb) in the cytosol. PDIM A synthesis (Mycobacterium Tuberculosis), encoded by peg.2943.
- ATP + CoA + Arachidic acid ⇌ PPi + AMP + arachidyl coenzyme A in the cytosol. fatty-acid--CoA ligase, encoded by (peg.1531) or (peg.3829).
- ACP + arachidyl coenzyme A ⇌ CoA + eicosanoyl-ACP in the cytosol. transacylase, encoded by unknown gene.
- 10 NADPH + 14 H+ + 2 Malonyl-CoA + 2 (S)-2-Methyl-3-oxopropanoyl-CoA_C25H36N7O19P3S + eicosanoyl-ACP → 5 H2O + 10 NADP + 4 CoA + 2 CO2 + phthiocerol precursor bound ACP in the cytosol. phthiocerol precursor synthesis, encoded by (peg.2934) or (peg.2933) or (peg.2936) or (peg.2937) or (peg.2935).
- H2O + phthiocerol precursor bound ACP → H+ + ACP + phthiocerol precursor in the cytosol. fatty-acyl-ACP hydrolase, encoded by peg.2930.
- ACP + phenol palmitic coenzyme A ⇌ CoA + phenol palmitic acid ACP in the cytosol. transacylase, encoded by unknown gene.
- 10 NADPH + 14 H+ + 2 Malonyl-CoA + 2 (S)-2-Methyl-3-oxopropanoyl-CoA_C25H36N7O19P3S + phenol palmitic acid ACP → 5 H2O + 10 NADP + 4 CoA + 2 CO2 + phenolic phthiocerol precursor bound ACP in the cytosol. phenolic phthiocerol precursor synthesis, encoded by (peg.2934) or (peg.2933) or (peg.2936) or (peg.2937) or (peg.2935).
- H2O + phenolic phthiocerol precursor bound ACP → H+ + ACP + phenolic phthiocerol precursor in the cytosol. fatty-acyl-ACP hydrolase, encoded by peg.2930.
- ATP + H+ + ACP + 10-methylstearic acid → PPi + AMP + 10methyl stearyoyl-ACP in the cytosol. acyl-[acyl-carrier-protein] synthetase  (tuberculostearic acid), encoded by peg.3818.
- 1-Acyl-sn-glycerol 3-phosphate (branched C19:0) + 10methyl stearyoyl-ACP → ACP + 1,2-sn-glycerol 3-phosphate in the cytosol. 1-hexadecanoyl-sn-glycerol 3-phosphate O-acyltransferase, encoded by (peg.2184) or (peg.2485).
- ATP + H+ + Palmitate + ACP → PPi + AMP + Palmitoyl-ACP in the cytosol. acyl-[acyl-carrier-protein] synthetase  (n-C16:0) (EC 6.2.1.20), encoded by unknown gene.
- Palmitoyl-ACP + 1-hexadecanoyl-sn-glycerol 3-phosphate → ACP + 1,2-dihexadecanoyl-sn-glycerol 3-phosphate in the cytosol. 1-hexadecanoyl-sn-glycerol 3-phosphate O-acyltransferase (n-C16:0) (EC 2.3.1.51), encoded by (peg.2485) or (peg.2184).
- ACP + phthiocerol precursor bound coenzyme A ⇌ CoA + phthiocerol precursor bound ACP in the cytosol. phthiocerol precursor ACP transacylase, encoded by unknown gene.
- ATP + H+ + 4-Hydroxybenzoate + ACP → PPi + AMP + 4-hydroxybenzoyl ACP in the cytosol. acyl-[acyl-carrier-protein] synthetase, encoded by unknown gene.
- 16 NADPH + 24 H+ + 8 Malonyl-acyl-carrierprotein- + 4-hydroxybenzoyl ACP → 8 H2O + 16 NADP + 8 CO2 + 8 ACP + phenol palmitic acid ACP in the cytosol. fatty-acyl-ACP synthase (phdca), encoded by unknown gene.
- H2O + 1,2-dihexadecanoyl-sn-glycerol 3-phosphate → Phosphate + H+ + 1,2-Diacyl-sn-glycerol dihexadecanoyl in the cytosol. Phosphatidate phosphatase (n-C16:0) (EC 3.1.3.4), encoded by peg.1757.
- ATP + 1,2-Diacyl-sn-glycerol dihexadecanoyl → ADP + 1,2-dihexadecanoyl-sn-glycerol 3-phosphate in the cytosol. diacylglycerol kinase (n-C16:0) (EC 2.7.1.107), encoded by peg.499.
- CTP + 1,2-dihexadecanoyl-sn-glycerol 3-phosphate → PPi + CDP-1,2-dihexadecanoylglycerol in the cytosol. CDP-diacylglycerol synthetase (n-C16:0) (EC 2.7.7.41), encoded by peg.2883.
- L-Serine + CDP-1,2-dihexadecanoylglycerol → CMP + H+ + phosphatidylserine dihexadecanoyl in the cytosol. Phosphatidylserine syntase (n-C16:0) (EC 2.7.8.8), encoded by peg.436.
- 2 H+ + phosphatidylserine dihexadecanoyl → CO2 + phosphatidylethanolamine dihexadecanoyl in the cytosol. Phosphatidylserine decarboxylase (n-C16:0) (EC 4.1.1.65), encoded by peg.437.
- Glycerol-3-phosphate + CDP-1,2-dihexadecanoylglycerol → CMP + Phosphatidylglycerophosphate dihexadecanoyl in the cytosol. Phosphatidylglycerol synthase (n-C16:0) (EC 2.7.8.5), encoded by (peg.1824) or (peg.2748).
- H2O + Phosphatidylglycerophosphate dihexadecanoyl → Phosphate + H+ + Phosphatidylglycerol dihexadecanoyl in the cytosol. phosphatidylglycerol phosphate phosphatase (n-C16:0) (EC 3.1.3.27), encoded by unknown gene.
- H2O + CDP-1,2-dihexadecanoylglycerol → CMP + 1,2-dihexadecanoyl-sn-glycerol 3-phosphate in the cytosol. CDP-Diacylglycerol pyrophostatase (n-C16:0) (EC 3.6.1.26), encoded by peg.2291.
- L-Inositol + CDP-1,2-dihexadecanoylglycerol → CMP + H+ + 1-Phosphatidyl-myo-inositol in the cytosol. CDP diacylglycerol inositon 3-phosphatidyltransferase, encoded by peg.2614.
- H2O + 1-Phosphatidyl-myo-inositol → H+ + Inositol 1-phosphate + 1,2-Diacyl-sn-glycerol dihexadecanoyl in the cytosol. phospholipase C, encoded by peg.1757.
- N-Acetyl-D-glucosamine + Inositol 1-phosphate → Phosphate + H+ + 1D-myo-inositol 2-Acetamido-2-deoxy-D-glucopyranoside in the cytosol. 1D-myo-inositol 2-Acetamido-2-deoxy-D-glucopyranoside synthesis, encoded by peg.486.
- H2O + 1D-myo-inositol 2-Acetamido-2-deoxy-D-glucopyranoside → Acetate + 1D-myo-inositol 2-deoxy-D-glucopyranoside in the cytosol. 1D-myo-inositol 2-Acetamido-2-deoxy-D-glucopyranoside deacetylase, encoded by peg.1172.
- Glycerol-3-phosphate + Palmitoyl-ACP → ACP + 1-hexadecanoyl-sn-glycerol 3-phosphate in the cytosol. glycerol-3-phosphate acyltransferase (C16:0) (EC 2.3.1.15), encoded by peg.1553.
- 1-hexadecanoyl-sn-glycerol 3-phosphate + 10methyl stearyoyl-ACP → ACP + 1,2-sn-glycerol 3-phosphate in the cytosol. 1-hexadecanoyl-sn-glycerol 3-phosphate O-acyltransferase, encoded by (peg.2485) or (peg.2184).
- CTP + H+ + 1,2-sn-glycerol 3-phosphate → PPi + cdp diacylglycerol (C19:0, C19:0) in the cytosol. CDP-diacylglycerol synthetase (C19:0, C19:0), encoded by peg.2883.
- Glycerol-3-phosphate + cdp diacylglycerol (C19:0, C19:0) → CMP + Phosphatidylglycerophosphate (dituberculostearoyl, C19:0) in the cytosol. Phosphatidylglycerol synthase (C19:0), encoded by (peg.2748) or (peg.1824).
- H2O + Phosphatidylglycerophosphate (dituberculostearoyl, C19:0) → Phosphate + H+ + Phosphatidylglycerol (dimethylstearoyl, C19:0) in the cytosol. phosphatidylglycerol phosphate phosphatase (C19:0), encoded by unknown gene.
- H2O + cdp diacylglycerol (C19:0, C19:0) → CMP + 2 H+ + 1,2-sn-glycerol 3-phosphate in the cytosol. CDP-Diacylglycerol pyrophostatase (C19:0), encoded by peg.2291.
- CTP + 1,2-sn-glycerol 3-phosphate → PPi + cdp diacylglycerol (C16:0, C19:0) in the cytosol. CDP-diacylglycerol synthetase (C16:0, C19:0), encoded by peg.2883.
- L-Inositol + cdp diacylglycerol (C16:0, C19:0) → CMP + phosphatidyl 1D myo inositol (C16:0, C19:0) in the cytosol. CDP diacylglycerol inositon 3-phosphatidyltransferase, encoded by peg.2614.
- GDP-mannose + phosphatidyl 1D myo inositol (C16:0, C19:0) → GDP + phosphatidylinositol mannoside (tuberculosis) in the cytosol. Glycolipid 1,6-alpha-D-mannosyltransferase, encoded by peg.2612.
- GDP-mannose + phosphatidylinositol mannoside (tuberculosis) → GDP + phosphatidylinositol mannoside di-mannose (tuberculosis) in the cytosol. Glycolipid 16-alpha-D-mannosyltransferase, encoded by unknown gene.
- GDP-mannose + phosphatidylinositol mannoside di-mannose (tuberculosis) → GDP + phosphatidylinositol mannoside tri-mannose (tuberculosis) in the cytosol. Glycolipid 16-alpha-D-mannosyltransferase, encoded by unknown gene.
- GDP-mannose + phosphatidylinositol mannoside tri-mannose (tuberculosis) → GDP + phosphatidylinositol mannoside tetra-mannose (tuberculosis) in the cytosol. Glycolipid 16-alpha-D-mannosyltransferase, encoded by unknown gene.
- GDP-mannose + phosphatidylinositol mannoside tetra-mannose (tuberculosis) → GDP + phosphatidylinositol mannoside penta-mannose (tuberculosis) in the cytosol. Glycolipid 16-alpha-D-mannosyltransferase, encoded by unknown gene.
- GDP-mannose + phosphatidylinositol mannoside penta-mannose (tuberculosis) → GDP + phosphatidylinositol mannoside hexa-mannose (tuberculosis) in the cytosol. Glycolipid 16-alpha-D-mannosyltransferase, encoded by unknown gene.
- Palmitoyl-CoA + phosphatidylinositol mannoside di-mannose (tuberculosis) → CoA + acyl phosphatidylinositol mannoside di-mannose (tuberculosis) in the cytosol. mannosyl acyl transferase, encoded by peg.2613.
- acyl phosphatidylinositol mannoside di-mannose (tuberculosis) + (E,E,E,E,E,E,E,Z,Z) decaprenyl mannose phosphate → acyl phosphatidylinositol mannoside tri-mannose (tuberculosis) + (E,E,E,E,E,E,E,Z,Z) decaprenyl phosphate in the cytosol. Glycolipid 16-alpha-D-mannosyltransferase, encoded by unknown gene.
- acyl phosphatidylinositol mannoside tri-mannose (tuberculosis) + (E,E,E,E,E,E,E,Z,Z) decaprenyl mannose phosphate → acyl phosphatidylinositol mannoside tetra-mannose (tuberculosis) + (E,E,E,E,E,E,E,Z,Z) decaprenyl phosphate in the cytosol. Glycolipid 16-alpha-D-mannosyltransferase, encoded by unknown gene.
- 5-phosphoarabinose pyrophosphate + (E,E,E,E,E,E,E,Z,Z) decaprenyl phosphate → PPi + decaprenylphosphoryl-beta-D-5-phosphoarabinofuranose in the cytosol. phosphoribose transferase (undecaprenyl phosphate), encoded by unknown gene.
- H2O + decaprenylphosphoryl-beta-D-5-phosphoarabinofuranose → Phosphate + H+ + decaprenylphosphoryl-beta-D-arabinofuranose in the cytosol. decaprenylphosphoryl arabinose phosphate dephosphatase, encoded by unknown gene.
- D-Arabinose + 3 decaprenylphosphoryl-beta-D-arabinofuranose → 3 (E,E,E,E,E,E,E,Z,Z) decaprenyl phosphate + tetra-arabinofuranoside in the cytosol. tetra-arabinofuranoside synthesis, encoded by unknown gene.
- GDP-mannose + (E,E,E,E,E,E,E,Z,Z) decaprenyl phosphate → GDP + (E,E,E,E,E,E,E,Z,Z) decaprenyl mannose phosphate in the cytosol. gdp mannosyl phosphate transferase, encoded by peg.2053.
- PRPP + (E,E,E,E,E,E,E,Z,Z) decaprenyl phosphate → PPi + decaprenylphosphoryl-beta-D-5-phosphoribose in the cytosol. phosphoribose transferase (undecaprenyl phosphate), encoded by peg.3809.
- H2O + decaprenylphosphoryl-beta-D-5-phosphoribose → Phosphate + H+ + decaprenylphosphoryl-beta-D-5-ribose in the cytosol. decaprenylphosphoryl ribose phosphate dephosphatase, encoded by unknown gene.
- decaprenylphosphoryl-beta-D-5-ribose ⇌ decaprenylphosphoryl-beta-D-arabinofuranose in the cytosol. decaprenylphosphoryl  ribose, arabinofuranose isomerization, encoded by peg.3794 and peg.3793.
- D-Arabinose + 5 decaprenylphosphoryl-beta-D-arabinofuranose → 5 (E,E,E,E,E,E,E,Z,Z) decaprenyl phosphate + hexa arabinofuranoside in the cytosol. hexa-arabinofuranoside synthesis, encoded by unknown gene.
- 3 GDP-mannose + hexa arabinofuranoside → 3 GDP + 3 H+ + mannose capped hexa arabinofuranoside in the cytosol. gdp mannosyl phosphate transferase, encoded by peg.2053.
- 12 D-Arabinose + 8 mannose capped hexa arabinofuranoside + 12 tetra-arabinofuranoside → 32 H2O + arabinan complex (Mtb) in the cytosol. arabinan complex formation (M tb), encoded by unknown gene.
- arabinofuranose-galactofuranosyl(30)-rhamanosyl-N-acetylglucosamyl-undecaprenyl diphosphate (M tb) + arabinan complex (Mtb) → H2O + arabinan-arabinofuranose-galactofuranosyl(30)-rhamanosyl-N-acetylglucosamyl-undecaprenyl diphosphate (M tb) in the cytosol. arabinofuranosyl extension (M tb), encoded by peg.3797 and peg.3796 and peg.3798.
- decaprenylphosphoryl-beta-D-arabinofuranose + galactofuranosyl(30)-rhamanosyl-N-acetylglucosamyl-undecaprenyl diphosphate (M tb) → arabinofuranose-galactofuranosyl(30)-rhamanosyl-N-acetylglucosamyl-undecaprenyl diphosphate (M tb) + (E,E,E,E,E,E,E,Z,Z) decaprenyl phosphate in the cytosol. arabinofuranosyl transferase (M tb), encoded by peg.3795.
- Palmitoyl-CoA + acyl phosphatidylinositol mannoside di-mannose (tuberculosis) → CoA + di-acyl phosphatidylinositol mannoside di-mannose (tuberculosis) in the cytosol. mannosyl acyl transferase, encoded by unknown gene.
- Palmitoyl-CoA + phosphatidylinositol mannoside (tuberculosis) → CoA + acyl phosphatidylinositol mannoside (tuberculosis) in the cytosol. mannosyl acyl transferase, encoded by peg.2613.
- GDP-mannose + acyl phosphatidylinositol mannoside (tuberculosis) → GDP + acyl phosphatidylinositol mannoside di-mannose (tuberculosis) in the cytosol. Glycolipid 16-alpha-D-mannosyltransferase, encoded by peg.557.
- Glycerol-3-phosphate + cdp diacylglycerol (C16:0, C19:0) → CMP + Phosphatidylglycerophosphate (hexadecanoyl, tuberculostearoyl, C16:0, C19:0) in the cytosol. Phosphatidylglycerol synthase (C16:0,C19:0), encoded by (peg.1824) or (peg.2748).
- H2O + Phosphatidylglycerophosphate (hexadecanoyl, tuberculostearoyl, C16:0, C19:0) → Phosphate + H+ + Phosphatidylglycerol (hexadecanoyl, methylstearoyl) in the cytosol. phosphatidylglycerol phosphate phosphatase (C16:0, C19:0), encoded by unknown gene.
- 2 Phosphatidylglycerol (hexadecanoyl, methylstearoyl) ⇌ Glycerol + cardiolipin (dihexadecanoyl, dimethylstearoyl) in the cytosol. cardiolipin synthase (C16:0, C19:0) tuberculosis, encoded by unknown gene.
- H2O + cdp diacylglycerol (C16:0, C19:0) → CMP + 1,2-sn-glycerol 3-phosphate in the cytosol. CDP-Diacylglycerol pyrophostatase (C16:0, C19:0), encoded by peg.2291.
- Glycerol-3-phosphate + 10methyl stearyoyl-ACP → ACP + 1-Acyl-sn-glycerol 3-phosphate (branched C19:0) in the cytosol. glycerol-3-phosphate acyltransferase (C19:0), encoded by peg.1553.
- H+ + phenolic phthiocerol precursor → CO2 + phenolic phthiodiolone in the cytosol. phenolphthiodolone synthesis, encoded by unknown gene.
- NADPH + S-Adenosyl-L-methionine + phenolic phthiodiolone → NADP + S-Adenosyl-homocysteine + phenolphtiocerol in the cytosol. phenolphthiocerol synthesis, encoded by unknown gene.
- ATP + CoA + H+ + phthiocerol precursor ⇌ PPi + AMP + phthiocerol precursor bound coenzyme A in the cytosol. fatty-acid--CoA ligase (phthiocerol precursor), encoded by peg.2932.
- H+ + phthiocerol precursor → CO2 + phthiodolone in the cytosol. phthiodolone synthesis, encoded by unknown gene.
- NADPH + S-Adenosyl-L-methionine + phthiodolone → NADP + S-Adenosyl-homocysteine + phthiocerol A in the cytosol. phthiocerol synthesis, encoded by unknown gene.
- 6 NADPH + 9 H+ + 3 Malonyl-CoA + ocdca_C18H35O2 → 3 H2O + 6 NADP + 3 CoA + 3 CO2 + tetracosanoate in the cytosol. fatty acid synthase (n-C24:0), lumped reaction (EC 2.3.1.85), encoded by (peg.1352) or (peg.2949) or (peg.1486) or (peg.2526).
- 2 NADPH + 3 H+ + Malonyl-CoA + tetracosanoate → H2O + 2 NADP + CoA + CO2 + hexacosanoate in the cytosol. fatty acid synthase (n-C26:0) (EC 2.3.1.85), encoded by (peg.1352) or (peg.2949) or (peg.1486) or (peg.2526).
- 30 NADPH + 42 H+ + 15 Malonyl-acyl-carrierprotein- + hexacosanoate → 16 H2O + 30 NADP + 15 CO2 + 14 ACP + methoxy meroacid ACP in the cytosol. mycolic acid synthase (C56), encoded by (peg.1485) or (peg.2247) or (peg.2248) or (peg.98) or (peg.2247) or (peg.2248).
- H2O + S-Adenosyl-L-methionine + methoxy meroacid ACP → S-Adenosyl-homocysteine + H+ + methyl hydroxy methoxy meroacid ACP in the cytosol. Mycolic Acid Methyl Hydroxyl Addition, encoded by (peg.642) or (peg.503) or (peg.644) or (peg.645).
- S-Adenosyl-L-methionine + methyl hydroxy methoxy meroacid ACP → S-Adenosyl-homocysteine + H+ + cyclopropanated methyl hydroxy methoxy meroacid ACP (1 cyclopropane ring) in the cytosol. Mycolic Acid Cyclopropanation, encoded by (peg.644) or (peg.503).
- AMP + cyclopropanated methyl hydroxy methoxy meroacid ACP (1 cyclopropane ring) → ACP + cyclopropanated methyl hydroxy methoxy meroacid AMP (1 cyclopropane ring) in the cytosol. Fatty Acid Ligase AMP (mycolic acid), encoded by peg.3804.
- 2 H2O + carboxy hexacosanoyl-CoA + cyclopropanated methyl hydroxy methoxy meroacid AMP (1 cyclopropane ring) → CoA + CO2 + AMP + 2 H+ + methoxy mycolate (1 cyclopropanated ring) in the cytosol. Mycolic Acid Condensation, encoded by peg.3803.
- methoxy mycolate (1 cyclopropanated ring) → mycolate compounds (all) in the cytosol. mycolic acid conglomeration flux, encoded by unknown gene.
- 2 H+ + TRHL + methoxy mycolate (1 cyclopropanated ring) + mycolate (2 cyclopropanated rings) → 2 H2O + trehalose dimycolate (alpha mycolate + methoxymycolate) in the cytosol. trehalose dimycolate synthesis, encoded by unknown gene.
- TRHL + trehalose dimycolate (alpha mycolate + methoxymycolate) + trehalose dimycolate (alpha mycolate + ketomycolate) → 2 H2O + tetramycolyl hexaarabinoside (tdm3 + tdm4 + tre) (Mtb) in the cytosol. trehalose dimycolate synthesis, encoded by unknown gene.
- TRHL + trehalose dimycolate (alpha mycolate + methoxymycolate) + trehalose dimycolate (alpha mycolate + ketomycolate) → 2 H2O + tetramycolyl hexaarabinoside (tdm2 + tdm3 + tre) (Mtb) in the cytosol. trehalose dimycolate synthesis, encoded by unknown gene.
- TRHL + trehalose dimycolate (alpha mycolate + methoxymycolate) → 2 H2O + tetramycolyl hexaarabinoside (tdm1 + tdm4 + tre) (Mtb) in the cytosol. trehalose dimycolate synthesis, encoded by unknown gene.
- TRHL + trehalose dimycolate (alpha mycolate + methoxymycolate) + trehalose dimycolate (alpha mycolate + ketomycolate) → 2 H2O + tetramycolyl hexaarabinoside (tdm1 + tdm3 + tre) (Mtb) in the cytosol. trehalose dimycolate synthesis, encoded by unknown gene.
- TRHL + trehalose dimycolate (alpha mycolate + methoxymycolate) → 2 H2O + tetramycolyl hexaarabinoside (tdm2 + tdm4 + tre) (Mtb) in the cytosol. trehalose dimycolate synthesis, encoded by unknown gene.
- TRHL + trehalose dimycolate (alpha mycolate + methoxymycolate) → 2 H2O + tetramycolyl hexaarabinoside (tdm1 + tdm2 +tre) (Mtb) in the cytosol. trehalose dimycolate synthesis, encoded by unknown gene.
- methoxy mycolate (1 cyclopropanated ring) + M_Polyprenyl_mannose → M_PPM_methoxy_mycolate__1_cyclopropanated_ring in the cytosol. PPM_mycolate_synthase, encoded by unknown gene.
- Trehalose 6-phosphate + M_PPM_methoxy_mycolate__1_cyclopropanated_ring → M_Polyprenyl_mannose + M_trehalose_methoxy_mycolate_phosphate_1_cyclopropanated_ring in the cytosol. trehalose_monomycolate_synthesis, encoded by unknown gene.
- mycolate (2 cyclopropanated rings) + M_Polyprenyl_mannose → H+ + M_PPM_mycolate___2_cyclopropanated_rings in the cytosol. PPM_mycolate_synthase, encoded by unknown gene.
- Trehalose 6-phosphate + M_PPM_mycolate___2_cyclopropanated_rings → M_Polyprenyl_mannose + M_trehalose_mycolate_phosphate_2_cyclopropanated_rings in the cytosol. trehalose_monomycolate_synthesis, encoded by unknown gene.
- methoxy mycolate (2 cyclopropanated rings) + M_Polyprenyl_mannose → M_PPM_methoxy_mycolate__2_cyclopropanated_rings in the cytosol. PPM_mycolate_synthase, encoded by unknown gene.
- Trehalose 6-phosphate + M_PPM_methoxy_mycolate__2_cyclopropanated_rings → M_Polyprenyl_mannose + M_trehalose_methoxy_mycolate_phosphate_2_cyclopropanated_rings in the cytosol. trehalose_monomycolate_synthesis, encoded by unknown gene.
- keto mycolate (1 cyclopropanated rings) + M_Polyprenyl_mannose → M_PPM_keto_mycolate__1_cyclopropanated_rings in the cytosol. PPM_mycolate_synthase, encoded by unknown gene.
- Trehalose 6-phosphate + M_PPM_keto_mycolate__1_cyclopropanated_rings → M_Polyprenyl_mannose + M_trehalose_keto_mycolate_phosphate_1_cyclopropanated_rings in the cytosol. trehalose_monomycolate_synthesis, encoded by unknown gene.
- keto mycolate (2 cyclopropanated rings) + M_Polyprenyl_mannose → M_PPM_keto_mycolate__2_cyclopropanated_rings in the cytosol. PPM_mycolate_synthase, encoded by unknown gene.
- Trehalose 6-phosphate + M_PPM_keto_mycolate__2_cyclopropanated_rings → M_Polyprenyl_mannose + M_trehalose_keto_mycolate_phosphate_2_cyclopropanated_rings in the cytosol. trehalose_monomycolate_synthesis, encoded by unknown gene.
- M_trehalose_keto_mycolate_phosphate_2_cyclopropanated_rings → Phosphate + M_trehalose_keto_mycolate__2_cyclopropanated_rings in the cytosol. trehalose_monomycolate_phosphatase, encoded by unknown gene.
- M_trehalose_mycolate___2_cyclopropanated_rings + M_trehalose_keto_mycolate__2_cyclopropanated_rings → TRHL + trehalose dimycolate (alpha mycolate + methoxymycolate) in the cytosol. trehalose_dimycolate_synthesis, encoded by unknown gene.
- 3-phosphoadenylylsulfate + TRHL → Adenosine 3-5-bisphosphate + trehalose 2 sulfate in the cytosol. trehalose sulfotransferase, encoded by (peg.1375) or (peg.295).
- H2O + Adenosine 3-5-bisphosphate → Phosphate + AMP + H+ in the cytosol. Adenosine 3',5'-bisphosphate 3'(2')-phosphohydrolase (EC 3.1.3.7), encoded by unknown gene.
- 4 H+ + Palmitate + hepta-methyl triacontanoic acid (C30:0, plus 7 methyl branches) + 2 octa-methyl tetracontatricosanoic acid (C34:0, 8 methyl-branched carbons) + trehalose 2 sulfate → 4 H2O + sulfonated tetra-acyl trehalose in the cytosol. tetra-acyl trehalose sulfate (sulfolipid-1) synthesis, encoded by unknown gene.
- 4 H+ + Palmitate + TRHL + hepta-methyl triacontanoic acid (C30:0, plus 7 methyl branches) + 2 octa-methyl tetracontatricosanoic acid (C34:0, 8 methyl-branched carbons) → 4 H2O + tetra-acyl trehalose in the cytosol. tetra-acyl trehalose synthesis, encoded by unknown gene.
- 3 H+ + TRHL + 2 ocdca_C18H35O2 + tri-methyl lignoceric acid → 3 H2O + tri-acyl trehalose in the cytosol. tri-acyl trehalose sulfonation, encoded by unknown gene.
- 2 H+ + TRHL + keto mycolate (1 cyclopropanated rings) + mycolate (2 cyclopropanated rings) → 2 H2O + trehalose dimycolate (alpha mycolate + ketomycolate) in the cytosol. trehalose dimycolate synthesis, encoded by unknown gene.
- 5 H+ + TRHL + ocdca_C18H35O2 + 4 tri-methyl lignoceric acid → 5 H2O + penta-acyl trehalose in the cytosol. penta-acyl trehalose synthesis, encoded by unknown gene.
- 2 H+ + TRHL + methoxy mycolate (2 cyclopropanated rings) + mycolate (2 cyclopropanated rings) → 2 H2O + trehalose dimycolate (alpha mycolate + methoxymycolate) in the cytosol. trehalose dimycolate synthesis, encoded by unknown gene.
- 2 H+ + TRHL + keto mycolate (2 cyclopropanated rings) + mycolate (2 cyclopropanated rings) → 2 H2O + trehalose dimycolate (alpha mycolate + methoxymycolate) in the cytosol. trehalose dimycolate synthesis, encoded by unknown gene.
- M_trehalose_keto_mycolate_phosphate_1_cyclopropanated_rings → Phosphate + M_trehalose_keto_mycolate__1_cyclopropanated_rings in the cytosol. trehalose_monomycolate_phosphatase, encoded by unknown gene.
- M_trehalose_mycolate___2_cyclopropanated_rings + M_trehalose_keto_mycolate__1_cyclopropanated_rings → TRHL + trehalose dimycolate (alpha mycolate + ketomycolate) in the cytosol. trehalose_dimycolate_synthesis, encoded by unknown gene.
- M_trehalose_methoxy_mycolate_phosphate_2_cyclopropanated_rings → Phosphate + M_trehalose_methoxy_mycolate__2_cyclopropanated_rings in the cytosol. trehalose_monomycolate_phosphatase, encoded by unknown gene.
- M_trehalose_mycolate___2_cyclopropanated_rings + M_trehalose_methoxy_mycolate__2_cyclopropanated_rings → TRHL + trehalose dimycolate (alpha mycolate + methoxymycolate) in the cytosol. trehalose_dimycolate_synthesis, encoded by unknown gene.